. (ModelSEED/MicrobiomeNotebooks): archaetidylserine and archaetidylethanolamine biosynthesis
Organism: Anaerobutyricum hallii DSM 3353
4 reactions.
The model file names no subsystems; reactions are grouped by the subsystem or pathway that their identifiers have in BiGG, VMH, KEGG or MetaCyc, so a group may be only a fragment of its pathway.

- (2S)-2,3-bis{[(3R,7R,11R)-3,7,11,15-tetramethylhexadecyl]oxy}propyl phosphate + CTP → 5'-O-[({[(2S)-2,3-bis{[(3R,7R,11R)-3,7,11,15-tetramethylhexadecyl]oxy}propoxy]phosphinato}oxy)phosphinato]cytidine + PPi in the cytosol. rxn44084_c0 (EC 2.7.7.67), no gene assigned.
- L-Serine + 5'-O-[({[(2S)-2,3-bis{[(3R,7R,11R)-3,7,11,15-tetramethylhexadecyl]oxy}propoxy]phosphinato}oxy)phosphinato]cytidine → CMP + H+ + (2S,8S,13R,17R,21R)-2-azaniumyl-13,17,21,25-tetramethyl-5-oxido-8-{[(3R,7R,11R)-3,7,11,15-tetramethylhexadecyl]oxy}-4,6,10-trioxa-5-phosphahexacosan-1-oate 5-oxide in the cytosol. rxn41413_c0 (EC 2.7.8.38), no gene assigned.
- H+ + (2S,8S,13R,17R,21R)-2-azaniumyl-13,17,21,25-tetramethyl-5-oxido-8-{[(3R,7R,11R)-3,7,11,15-tetramethylhexadecyl]oxy}-4,6,10-trioxa-5-phosphahexacosan-1-oate 5-oxide → CO2 + 2,3-O-phytanyl-sn-glycero-1-phosphoethanolamine in the cytosol. rxn45998_c0, no gene assigned.
- H+ + (2S,8S,12E,16E,20E)-2-azaniumyl-13,17,21,25-tetramethyl-5-oxido-8-{[(2E,6E,10E)-3,7,11,15-tetramethylhexadeca-2,6,10,14-tetraen-1-yl]oxy}-4,6,10-trioxa-5-phosphahexacosa-12,16,20,24-tetraen-1-oate 5-oxide → CO2 + 2,3-bis-O-geranylgeranyl-sn-glycero-1-phosphoethanolamine in the cytosol. archaetidylserine decarboxylase, no gene assigned.